Fluoroquinolone-degrading microbial community (Dengtongchu/Community_gsmm): Butanoate metabolism
Organism: an organism or community that the file does not name
14 reactions and 14 genes.
The model file names no subsystems; reactions are grouped by the subsystem or pathway that their identifiers have in BiGG, VMH, KEGG or MetaCyc, so a group may be only a fragment of its pathway.

- R Acetoin + NAD+ -> Diacetyl + H+ + NADH in the cytosol. Acetoin dehydrogenase (EC 1.1.1.303), encoded by G_MEX5218795_1 or G_MEX5218809_1. Rhea 22900, 22901; KEGG R02855; MetaNetX MNXR95419.
- Butanol + NADP+ -> Butanal + H+ + NADPH in the cytosol. Alcohol dehydrogenase (butanol) NADP depnedent (EC 1.1.1.-, 1.1.1.1, 1.1.1.188, 1.1.1.2, 1.1.1.21), no gene assigned. KEGG R03545; MetaNetX MNXR95729.
- Butanal + H+ + NADH <-> 1-Butanol + NAD+ in the cytosol. Butanol synthase (EC 1.1.1.-), encoded by G_MEX5216836_1 or G_MEX5218416_1 or G_MEX5218837_1 or G_MEX5220040_1. Rhea 33199, 33200; KEGG R03544; MetaNetX MNXR95728.
- Butanal + H+ + NADPH -> 1-Butanol + NADP+ in the cytosol. Butanol synthase (NADPH) (EC 1.1.1.-, 1.1.1.1, 1.1.1.188, 1.1.1.2, 1.1.1.21), no gene assigned. KEGG R03545; MetaNetX MNXR95729.
- Vinylacetyl-CoA <-> Crotonoyl-CoA in the cytosol. Vinylacetyl-CoA Delta-isomerase (EC 5.3.3.3), no gene assigned. Rhea 10572, 10573; KEGG R03031; MetaNetX MNXR105181.
- R Acetoin + NAD+ -> Diacetyl + H+ + NADH in the cytosol. Acetoin dehydrogenase (EC 1.1.1.303), encoded by G_MEX5215428_1. Rhea 22900, 22901; KEGG R02855; MetaNetX MNXR95419.
- Butanal + H+ + NADH <-> 1-Butanol + NAD+ in the cytosol. Butanol synthase (EC 1.1.1.-), encoded by G_MEX5213704_1 or G_MEX5215210_1 or G_MEX5215404_1. Rhea 33199, 33200; KEGG R03544; MetaNetX MNXR95728.
- Butanoyl-CoA + Phosphate <-> Butanoyl phosphate + CoA in the cytosol. Phosphate butyryltransferase (EC 2.3.1.19), encoded by G_MEX5215703_1. Rhea 20892, 20893; KEGG R01174; MetaNetX MNXR102390.
- Acetoacetate + ATP + CoA -> Acetoacetyl-CoA + AMP + Diphosphate in the cytosol. Acetoacetyl-CoA:acetate CoA-transferase (EC 6.2.1.16), no gene assigned. Rhea 16117, 16118; KEGG R01357; MetaNetX MNXR95136.
- R Acetoin + NAD+ -> Diacetyl + H+ + NADH in the cytosol. Acetoin dehydrogenase (EC 1.1.1.303), encoded by G_MEX5280109_1. Rhea 22900, 22901; KEGG R02855; MetaNetX MNXR95419.
- Butanol + NAD+ <-> Butanal + H+ + NADH in the cytosol. Alcohol dehydrogenase (butanol) (EC 1.1.1.-), no gene assigned. Rhea 33199, 33200; KEGG R03544; MetaNetX MNXR95728.
- Butanal + H+ + NADH <-> 1-Butanol + NAD+ in the cytosol. Butanol synthase (EC 1.1.1.-), encoded by G_MEX5282229_1 or G_MEX5283939_1. Rhea 33199, 33200; KEGG R03544; MetaNetX MNXR95728.
- Butanal + H+ + NADPH -> 1-Butanol + NADP+ in the cytosol. Butanol synthase (NADPH) (EC 1.1.1.-, 1.1.1.1, 1.1.1.188, 1.1.1.2, 1.1.1.21), no gene assigned. KEGG R03545; MetaNetX MNXR95729.
- Vinylacetyl-CoA <-> Crotonoyl-CoA in the cytosol. Vinylacetyl-CoA Delta-isomerase (EC 5.3.3.3), no gene assigned. Rhea 10572, 10573; KEGG R03031; MetaNetX MNXR105181.